Glutathione metabolism in Acinetobacter baumannii MSP4 16
Subsystem of AGORA2 Acinetobacter baumannii MSP4 16, a genome-scale metabolic model of Acinetobacter baumannii MSP4 16, version 2.01. It holds 7 reactions and 11 genes.

1. (5-Glutamyl)-peptide:amino-acid 5-glutamyltransferase, EC 2.3.2.2
   L-3-Cyanoalanine + L-glutamate + H+ <=> gamma-Glutamyl-beta-cyanoalanine + H2O  (cytosol)
   Genes: G347_RS22325

2. (5-Glutamyl)-peptide:amino-acid 5-glutamyltransferase, EC 2.3.2.2
   L-3-Cyanoalanine + L-glutamate + 2 H+ => gamma-Glutamyl-3-aminopropiononitrile + CO2 + H2O  (cytosol)
   Genes: G347_RS22325

3. Alanyl Aminopeptidase (Cys-Gly), EC 3.4.11.1, 3.4.11.2, 3.4.11.23, 3.4.13.-, 3.4.13.18
   L-cysteinylglycine + H2O => L-cysteine + Glycine  (cytosol)
   Genes: (G347_RS35905 or G347_RS27445) or G347_RS21880 or (G347_RS35755 or G347_RS26775) or G347_RS30230

4. Gamma-Glutamylcysteine Synthetase, EC 6.3.2.2
   ATP + L-cysteine + L-glutamate => ADP + gamma-L-Glutamyl-L-cysteine + H+ + phosphate  (cytosol)
   Genes: G347_RS25360

5. Glutathione Synthetase, EC 6.3.2.3
   ATP + gamma-L-Glutamyl-L-cysteine + Glycine => ADP + Reduced glutathione + H+ + phosphate  (cytosol)
   Genes: G347_RS25510

6. Glutathione Peroxidase, EC 1.11.1.9
   2 Reduced glutathione + Hydrogen peroxide => Oxidized glutathione + 2 H2O  (cytosol)
   Genes: G347_RS30985 or G347_RS24120

7. Gamma-glutamyltransferase, EC 2.3.2.2
   L-cysteinylglycine + L-glutamate => Reduced glutathione + H2O  (cytosol)
   Genes: G347_RS22325

Genes: G347_RS22325, G347_RS35905, G347_RS27445, G347_RS21880, G347_RS35755, G347_RS26775, G347_RS30230, G347_RS25360, G347_RS30985, G347_RS24120, G347_RS25510